One subsystem of 518636.100 (emmamglass/ProbioticsAndWomensHealth), a genome-scale metabolic model of [Clostridium] asparagiforme DSM 15981: 11 reactions and 25 genes.
The model file names no subsystems; reactions are grouped by the subsystem or pathway that their identifiers have in BiGG, VMH, KEGG or MetaCyc, so a group may be only a fragment of its pathway.
The model names genes by KEGG entries, such as lacy:A4V08_19150. These are probably homologs, not this organism's own genes.

- Glycerone-phosphate => Phosphate + 2-Oxopropanal in the cytosol. Glycerone-Phosphate Phosphate-Lyase (Methylglyoxal-Forming) (EC 4.2.3.3), encoded by lacy:A4V08_19150 or anr:Ana3638_16860.
- Methylisocitrate <=> Pyruvate + Succinate in the cytosol. (2S,3R)-3-Hydroxybutane-1,2,3-tricarboxylate pyruvate-lyase (EC 4.1.3.30), encoded by spyg:YGS_C1P2962 or tac:Ta1227.
- 2-Hydroxybutyrate + NAD <=> NADH + H+ + 2-Oxobutyrate in the cytosol. 2-Hydroxybutyrate:NAD+ oxidoreductase (EC 1.1.1.27), encoded by cbol:CGC65_07150.
- 2-Oxobutyrate + CoA <=> Propionyl-CoA + Formate in the cytosol. 2-Oxobutanoate formate lyase (EC 2.3.1.-, 2.3.1.54), encoded by vsh:BSZ05_25675 or lacy:A4V08_19700 or cbol:CGC65_28105 or kle:AO703_01735 or arf:AR1Y2_2993 or pca:Pcar_1397.
- Phosphate + Propionyl-CoA <=> CoA + Propionyl phosphate in the cytosol. PTAALT-RXN (EC 2.3.1.-, 2.3.1.222, 2.3.1.8), encoded by dor:Desor_4790 or lacy:A4V08_24205 or rtg:NCTC13098_06494 or ctet:BN906_02357 or rus:RBI_I00814.
- ATP + Propionate <=> Propionyl phosphate + ADP in the cytosol. ATP:propanoate phosphotransferase (EC 2.7.2.1, 2.7.2.15), encoded by csci:HDCHBGLK_02912 or csh:Closa_1894.
- Propionate + ATP + CoA <=> ADP + Phosphate + Propionyl-CoA in the cytosol. Propanoate:CoA ligase (ADP-forming) (EC 6.2.1.13), encoded by mez:Mtc_1391.
- Lactoyl-CoA <=> Acrylyl-CoA + H2O in the cytosol. Lactoyl-CoA hydro-lyase (EC 4.2.1.54), encoded by cbn:CbC4_1682 or fnf:BSQ88_08505.
- Propanal + NADH + H+ <=> Optal + NAD in the cytosol. Propane-1,3-diol:NAD+ 1-oxidoreductase (EC 1.1.1.1, 1.1.1.202), encoded by cpy:Cphy_1421.
- 2-Methylcitrate <=> cis-2-Methylaconitate + H2O in the cytosol. 2-Hydroxybutane-1,2,3-tricarboxylate hydro-lyase (EC 4.2.1.79), encoded by caby:Cabys_3905 or srub:C2R22_24245.
- 1,2-Propanediol + NAD <=> NADH + H+ + L-Lactaldehyde in the cytosol. Propane-1,2-diol:NAD+ oxidoreductase (EC 1.1.1.77), encoded by cbol:CGC65_21450.

Subsystem: Propanoate metabolism